# Aminobenzoate degradation - Methylosinus sp. 3S-1
KEGG pathway myss00627
Organism: Methylosinus sp. 3S-1 (Prokaryotes > Bacteria > Alphaproteobacteria > Methylosinus)
Projected from a reference pathway through KEGG orthologs, so not all of it need apply to this organism.
Only part of this genome's gene assignments is listed here.
Class: Metabolism > Xenobiotics biodegradation and metabolism

Reactions:
* Benzoyl phosphate => Benzoate. Benzoyl phosphate + H2O <=> Benzoate + Orthophosphate (R01421, EC 3.6.1.7). Catalysed by acylphosphatase: Ms3S1_p10270.
